# RNA degradation - Bordetella pertussis CS
KEGG pathway bpc03018
Organism: Bordetella pertussis CS (Prokaryotes > Bacteria > Betaproteobacteria > Bordetella)
Derived from the reference map by orthology, which does not show that the pathway is active here.
Class: Genetic Information Processing > Folding, sorting and degradation

The correct processing, quality control and turnover of cellular RNA molecules are critical to many aspects in the expression of genetic information. In eukaryotes, two major pathways of mRNA decay exist and both pathways are initiated by poly(A) shortening of the mRNA. In the 5' to 3' pathway, this is followed by decapping which then permits the 5' to 3' exonucleolytic degradation of transcripts. In the 3' to 5' pathway, the exosome, a large multisubunit complex, plays a key role. The exosome exists in archaeal cells, too. In bacteria, endoribonuclease E, a key enzyme involved in RNA decay and processing, organizes a protein complex called degradosome. RNase E or R interacts with the phosphate-dependent exoribonuclease polynucleotide phosphorylase, DEAD-box helicases, and additional factors in the RNA-degrading complex.

Genes:
nudH (BPTD_3306): dinucleoside polyphosphate hydrolase [K08311; EC 3.6.1.-]
rne (BPTD_0459): ribonuclease E [K08300; EC 3.1.26.12]
eno (BPTD_2343): phosphopyruvate hydratase [K01689; EC 4.2.1.11]
pnp (BPTD_0795): polynucleotide phosphorylase/polyadenylase [K00962; EC 2.7.7.8]
rhlE (BPTD_0167): putative ATP-dependent RNA helicase [K11927; EC 5.6.2.7]
BPTD_3348: putative ATP-dependent RNA helicase [K11927; EC 5.6.2.7]
rnr (BPTD_3473): putative ribonuclease R [K12573; EC 3.1.13.1]
BPTD_3374: ATP-dependent DNA helicase [K03654; EC 5.6.2.4]
rho (BPTD_1252): transcription termination factor Rho [K03628]
dnaK (BPTD_2456): molecular chaperone DnaK [K04043]
groEL (BPTD_3445): chaperonin GroEL [K04077; EC 5.6.1.7]
hfq (BPTD_2159): RNA-binding protein Hfq [K03666]
ppk (BPTD_1065): polyphosphate kinase [K00937; EC 2.7.4.1]
pcnB (BPTD_0290): poly(A) polymerase [K00970; EC 2.7.7.19]
